Cardiolipin Biosynthesis CL(16:0/i-16:0/i-16:0/i-20:0) (SMP0208658)

Organism: Homo sapiens
Category: Metabolite Pathway / Metabolic

Description
Cardiolipin (CL) is an important component of the inner mitochondrial membrane where it constitutes about 20% of the total lipid composition. It is essential for the optimal function of numerous enzymes that are involved in mitochondrial energy metabolism (Wikipedia). Cardiolipin biosynthesis occurs mainly in the mitochondria, but there also exists an alternative synthesis route for CDP-diacylglycerol that takes place in the endoplasmic reticulum. This second route may supplement this pathway. All membrane-localized enzymes are coloured dark green in the image. First, dihydroxyacetone phosphate (or glycerone phosphate) from glycolysis is used by the cytosolic enzyme glycerol-3-phosphate dehydrogenase [NAD(+)] to synthesize sn-glycerol 3-phosphate. Second, the mitochondrial outer membrane enzyme glycerol-3-phosphate acyltransferase esterifies an acyl-group to the sn-1 position of sn-glycerol 3-phosphate to form 1-acyl-sn-glycerol 3-phosphate (lysophosphatidic acid or LPA). Third, the enzyme 1-acyl-sn-glycerol-3-phosphate acyltransferase converts LPA into phosphatidic acid (PA or 1,2-diacyl-sn-glycerol 3-phosphate) by esterifying an acyl-group to the sn-2 position of the glycerol backbone. PA is then transferred to the inner mitochondrial membrane to continue cardiolipin synthesis. Fourth, magnesium-dependent phosphatidate cytidylyltransferase catalyzes the conversion of PA into CDP-diacylglycerol. Fifth, CDP-diacylglycerol--glycerol-3-phosphate 3-phosphatidyltransferase synthesizes phosphatidylglycerophosphate (PGP). Sixth, phosphatidylglycerophosphatase and protein-tyrosine phosphatase dephosphorylates PGP to form phosphatidylglycerol (PG). Last, cardiolipin synthase catalyzes the synthesis of cardiolipin by transferring a phosphatidyl group from a second CDP-diacylglycerol to PG. It requires a divalent metal cation cofactor.

Reactions among these elements
1. Dihydroxyacetone phosphate + NADH => Glycerol 3-phosphate + NAD; catalyst: Glycerol-3-phosphate dehydrogenase [NAD(+)], cytoplasmic (GPD1)

Proteins
Glycerol-3-phosphate dehydrogenase [NAD(+)], cytoplasmic (GPD1, P21695); 1-Acyl-sn-glycerol-3-phosphate acyltransferase epsilon (AGPAT5, Q9NUQ2); Phosphatidate cytidylyltransferase 2 (CDS2, O95674); CDP-diacylglycerol--glycerol-3-phosphate 3-phosphatidyltransferase, mitochondrial (PGS1, Q32NB8); Phosphatidylglycerophosphatase and protein-tyrosine phosphatase 1 (PTPMT1, Q8WUK0); Cardiolipin synthase (CRLS1, Q9UJA2); Glycerol-3-phosphate acyltransferase

Genes in the diagram
GPAM

Metabolites
CDP-DG(i-16:0/i-20:0); Coenzyme A; Cytidine monophosphate; Cytidine triphosphate; Dihydroxyacetone phosphate; Glycerol 3-phosphate; Hydrogen Ion; Isohexadecanoyl-CoA; LysoPA(16:0/0:0); NAD; NADH; PG(16:0/16:0); Phosphate; Pyrophosphate; Water

References
PMID 16678169, PMID 21173190, PMID 22409430, PMID 18238778, PMID 16460752, PMID 24549054, PMID 7772607, PMID 14702039, PMID 17974005